AGORA2 Enterococcus faecium EnGen0319: genome-scale metabolic model of Enterococcus faecium EnGen0319 (version 2.01)
AGORA2 reconstructs the metabolism of human-associated microbes: drafts from KBase/ModelSEED refined with the DEMETER pipeline (Heinken et al. 2023, PMID 36658342).

The model has 1395 reactions, 1353 metabolites and 1143 genes. Metabolites by compartment: cytosol 1199, extracellular space 154.

Subsystems (reactions, genes):
- Exchange/demand reaction: 166, 137
- Transport, extracellular: 159, 200
- Glycerophospholipid metabolism: 136, 64
- Fatty acid synthesis: 90, 5
- Cell wall biosynthesis: 68, 43
- Nucleotide interconversion: 65, 55
- Xenobiotics metabolism: 36, 38
- Glycolysis/gluconeogenesis: 31, 73
- Pentose phosphate pathway: 28, 48
- Pyruvate metabolism: 24, 45
- Pentose and glucuronate interconversions: 23, 34
- Folate metabolism: 22, 30
- Pyrimidine synthesis: 22, 18
- Methionine and cysteine metabolism: 20, 35
- Ubiquinone and other terpenoid-quinone biosynthesis: 19, 2
- Arginine and proline metabolism: 19, 23
- Fructose and mannose metabolism: 19, 36
- Peptide metabolism: 18, 3
- Flavonoid, isoflavonoid, and polyphenol metabolism: 16, 18
- Purine catabolism: 15, 18
- Aminosugar metabolism: 15, 20
- Galactose metabolism: 14, 24
- Pyrimidine catabolism: 13, 15
- NAD metabolism: 13, 15
- CoA synthesis: 12, 13
- Miscellaneous: 12, 25
- Starch and sucrose metabolism: 12, 24
- Plant polysaccharide degradation: 11, 13
- Purine synthesis: 11, 13
- Phenylalanine metabolism: 11, 17
- Glycine, serine, alanine, and threonine metabolism: 10, 19
- Terpenoid backbone biosynthesis: 10, 10
- Lysine metabolism: 9, 12
- Tyrosine metabolism: 9, 24
- Valine, leucine, and isoleucine metabolism: 9, 6
- Reactions with no subsystem: 9, 14
- Citric acid cycle: 9, 12
- Propanoate metabolism: 8, 14
- Vitamin B12 metabolism: 8, 2
- Glutathione metabolism: 8, 12
- N-glycan degradation: 7, 14
- Alanine and aspartate metabolism: 7, 9
- Glutamate metabolism: 7, 9
- Bile acid metabolism: 7, 11
- Squalene and cholesterol synthesis: 7, 19
- Thiamine metabolism: 7, 14
- Sulfur metabolism: 6, 12
- Sphingolipid metabolism: 6, 9
- Vitamin A metabolism: 5, 12
- Urea cycle: 5, 9
- Cholesterol metabolism: 5, 5
- Vitamin B2 metabolism: 5, 7
- Glyoxylate and dicarboxylate metabolism: 5, 6
- O-glycan degradation: 5, 8
- Inositol phosphate metabolism: 5, 3
- Beta-alanine metabolism: 4, 12
- Tryptophan metabolism: 4, 3
- Nucleotide salvage pathway: 4, 7
- Drug metabolism: 4, 2
- Vitamin B6 metabolism: 4, 5
- Nucleotide sugar metabolism: 4, 8
- Selenoamino acid metabolism: 4, 11
- Others: 4, 10
- Aminobenzoate degradation: 3, 6
- Methane metabolism: 3, 3
- Fatty acid oxidation: 3, 5
- Ascorbate and aldarate metabolism: 3, 4
- Biotin metabolism: 3, 5
- Histidine metabolism: 3, 4
- Lipopolysaccharide biosynthesis: 3, 4
- ROS detoxification: 3, 5
- Chlorocyclohexane and chlorobenzene degradation: 2, 1
- Benzoate degradation: 2, 4
- Butanoate metabolism: 2, 1
- Atrazine degradation: 2, 3
- C5-branched dibasic acid metabolism: 2, 3
- Geraniol degradation: 2, 4
- Histone phosphorylation: 2, 4
- Limonene and pinene degradation: 2, 2
- Unassigned: 2, 7
- Isoquinoline alkaloid biosynthesis: 2, 2
- Taurine and hypotaurine metabolism: 2, 3
- Phosphonate and phosphinate metabolism: 1, 1
- Ether lipid metabolism: 1, 1
- Zeatin biosynthesis: 1, 1
- Toluene degradation: 1, 1
- Heme synthesis: 1, 1
- Heparan sulfate degradation: 1, 2
- tRNA Charging: 1, 1
- Glycosphingolipid metabolism: 1, 1
- Arachidonic acid metabolism: 1, 1
- Biosynthesis of siderophore group nonribosomal peptides: 1, 6
- Primary amine metabolism: 1, 2
- Cyanoamino acid metabolism: 1, 2
- Aminophosphonate metabolism: 1, 3
- Oxidative phosphorylation: 1, 2
- Porphyrin and chlorophyll metabolism: 1, 2
- Lipoate metabolism: 1, 1
- Carbon fixation in photosynthetic organisms: 1, 2
- CoA catabolism: 1, 1
- Bile acid synthesis: 1, 8